KBase model GCF_000014045.1: Cofactor and Prosthetic Group Biosynthesis
Organism: Roseobacter denitrificans OCh 114
5 reactions and 6 genes.
The model file names no subsystems; reactions are grouped by the subsystem or pathway that their identifiers have in BiGG, VMH, KEGG or MetaCyc, so a group may be only a fragment of its pathway.

1. 2C-methyl-D-erythritol 2,4 cyclodiphosphate dehydratase (rxn05293_c0)
   NADH + H+ + 2-C-methyl-D-erythritol2-4-cyclodiphosphate => H2O + NAD + 1-Hydroxy-2-methyl-2-butenyl 4-diphosphate  (cytosol)
   Genes: RD1_RS12990

2. thiazole phosphate synthesis (rxn09310_c0)
   ATP + L-Tyrosine + L-Cysteine + 1-deoxy-D-xylulose5-phosphate => H2O + CO2 + PPi + AMP + L-Alanine + 2 H+ + 4-Methyl-5--2-phosphoethyl-thiazole + 4-Hydroxy-benzylalcohol  (cytosol)
   Genes: RD1_RS03430 and RD1_RS03425 and RD1_RS00400 and RD1_RS12405

3. Cobalt-precorrin-2 C(20)-methyltransferase (rxn04046_c0), EC 2.1.1.151
   S-Adenosyl-L-methionine + 2 H+ + Cobalt-precorrin 2 <=> S-Adenosyl-homocysteine + Cobalt-precorrin 3  (cytosol)
   Genes: RD1_RS17515

4. 4-amino-2-methyl-5-phosphomethylpyrimidine synthetase (rxn08131_c0)
   H2O + NAD + AIR => NADH + 2 Formate + 4 H+ + 4-Amino-5-phosphomethyl-2-methylpyrimidine  (cytosol)

5. S-adenosylmethione:2-demethylmenaquinone methyltransferase (rxn10094_c0)
   S-Adenosyl-L-methionine + 2-Demethylmenaquinone 8 => S-Adenosyl-homocysteine + H+ + Menaquinone 8  (cytosol)

Genes: RD1_RS12990, RD1_RS03430, RD1_RS03425, RD1_RS00400, RD1_RS12405, RD1_RS17515